A KEGG organism pathway
Organism: Drosophila navojoa (Eukaryotes > Animals > Insects > Diptera)
The steps and any description are KEGG's general ones. This genome's genes are matched to them by orthology.

Reaction sequence 1
1. ADP => dADP. dADP + Thioredoxin disulfide + H2O <=> Thioredoxin + ADP (R02017, EC 1.17.4.1). Catalysed by ribonucleoside-diphosphate reductase subunit M1: RnrL (108649554); ribonucleoside-diphosphate reductase subunit M2: RnrS (108653483).
2. dADP <=> dATP. ATP + dADP <=> ADP + dATP (R01137, EC 2.7.4.6). Catalysed by nucleoside-diphosphate kinase: nmdyn-D7 (108654789), awd (108655947), nmdyn-D6 (108658715), 108659893.
3. New starting compound: GDP => dGDP. dGDP + Thioredoxin disulfide + H2O <=> GDP + Thioredoxin (R02019, EC 1.17.4.1). Catalysed by ribonucleoside-diphosphate reductase subunit M1: RnrL; ribonucleoside-diphosphate reductase subunit M2: RnrS.
4. dGDP <=> dGTP. ATP + dGDP <=> ADP + dGTP (R01857, EC 2.7.4.6). Catalysed by nucleoside-diphosphate kinase: nmdyn-D7, awd, nmdyn-D6, 108659893.
5. New starting compound: CDP => dCDP. dCDP + Thioredoxin disulfide + H2O <=> Thioredoxin + CDP (R02024, EC 1.17.4.1). Catalysed by ribonucleoside-diphosphate reductase subunit M1: RnrL; ribonucleoside-diphosphate reductase subunit M2: RnrS.
6. dCDP <=> dCTP. ATP + dCDP <=> ADP + dCTP (R02326, EC 2.7.4.6). Catalysed by nucleoside-diphosphate kinase: nmdyn-D7, awd, nmdyn-D6, 108659893.
7. New starting compound: UDP <=> dUDP. dUDP + Thioredoxin disulfide + H2O <=> Thioredoxin + UDP (R02018, EC 1.17.4.1). Catalysed by ribonucleoside-diphosphate reductase subunit M1: RnrL; ribonucleoside-diphosphate reductase subunit M2: RnrS.
8. dUDP <=> dUTP. ATP + dUDP <=> ADP + dUTP (R02331, EC 2.7.4.6). Catalysed by nucleoside-diphosphate kinase: nmdyn-D7, awd, nmdyn-D6, 108659893.

Reaction sequence 2
1. AMP => IMP. AMP + H2O <=> IMP + Ammonia (R00181, EC 3.5.4.6). Catalysed by AMP deaminase: AMPdeam (108656936).
2. IMP => Inosine. IMP + H2O <=> Inosine + Orthophosphate (R01126, EC 3.1.3.5). Catalysed by 5'-nucleotidase: 108653368, Nt5b (108658818); 5'-nucleotidase: 108652856, 108653063, 108654630, 108654637.
3. From the substrate of step 1: AMP => Adenosine. AMP + H2O <=> Adenosine + Orthophosphate (R00183, EC 3.1.3.5). Catalysed by 5'-nucleotidase: 108653368, Nt5b; 5'-nucleotidase: 108652856, 108653063, 108654630, 108654637.
4. Adenosine => Inosine. Adenosine + H2O <=> Inosine + Ammonia (R01560, EC 3.5.4.4). Catalysed by adenosine deaminase CECR1: Adgf-C (108649193), Adgf-A2 (108650412), Adgf-A (108650414), Adgf-B (108650418), Adgf-D (108660198).
5. Inosine <=> Hypoxanthine. Inosine + Orthophosphate <=> Hypoxanthine + alpha-D-Ribose 1-phosphate (R01863, EC 2.4.2.1). Catalysed by purine-nucleoside phosphorylase: 108650728, 108654998.
6. Hypoxanthine => Xanthine. Hypoxanthine + NAD+ + H2O <=> Xanthine + NADH + H+ (R01768, EC 1.17.1.4). Catalysed by xanthine dehydrogenase/oxidase: ry (108657347), 108660187, AOX2 (108660287). Alternatively: Hypoxanthine + Oxygen + H2O <=> Xanthine + Hydrogen peroxide (R01769, EC 1.17.3.2). Catalysed by xanthine dehydrogenase/oxidase: ry, 108660187, AOX2.
7. Xanthine => Urate. Xanthine + NAD+ + H2O <=> Urate + NADH + H+ (R02103, EC 1.17.1.4). Catalysed by xanthine dehydrogenase/oxidase: ry, 108660187, AOX2. Alternatively: Xanthine + H2O + Oxygen <=> Urate + Hydrogen peroxide (R02107, EC 1.17.3.2). Catalysed by xanthine dehydrogenase/oxidase: ry, 108660187, AOX2.

Reaction sequence 3
1. UDP <=> dUDP. Reaction R02018 (RnrL, RnrS), as in step 7 of reaction sequence 1.
2. dUDP <=> dUTP. Reaction R02331 (nmdyn-D7, awd, nmdyn-D6, 108659893), as in step 8 of reaction sequence 1.
3. dUTP => dUMP. dUTP + H2O <=> dUMP + Diphosphate (R02100, EC 3.6.1.23). Catalysed by dUTP diphosphatase: dUTPase (108649695).
4. dUMP => dTMP. dUMP + 5,10-Methylenetetrahydrofolate <=> Dihydrofolate + dTMP (R02101, EC 2.1.1.45). Catalysed by thymidylate synthase: Ts (108649584).
5. dTMP => dTDP. ATP + dTMP <=> ADP + dTDP (R02094, EC 2.7.4.9). Catalysed by dTMP kinase: 108654956.
6. dTDP <=> dTTP. ATP + dTDP <=> ADP + dTTP (R02093, EC 2.7.4.6). Catalysed by nucleoside-diphosphate kinase: nmdyn-D7, awd, nmdyn-D6, 108659893.

Reaction sequence 4
1. IMP => N6-(1,2-Dicarboxyethyl)-AMP. GTP + IMP + L-Aspartate <=> GDP + Orthophosphate + N6-(1,2-Dicarboxyethyl)-AMP (R01135, EC 6.3.4.4). Catalysed by adenylosuccinate synthase: Adss (108655156).
2. N6-(1,2-Dicarboxyethyl)-AMP => AMP. N6-(1,2-Dicarboxyethyl)-AMP <=> Fumarate + AMP (R01083, EC 4.3.2.2). Catalysed by adenylosuccinate lyase: Adsl (108652347).
3. AMP <=> ADP. ATP + AMP <=> 2 ADP (R00127, EC 2.7.4.3). Catalysed by adenylate kinase: Ak1 (108650774), 108650778, Ak2 (115564427); adenylate kinase: Ak6 (108653465). Alternatively: Nucleoside triphosphate + AMP <=> NDP + ADP (R00333, EC 2.7.4.10). Catalysed by nucleoside-triphosphate--adenylate kinase: Ak3 (108659408).
4. ADP <=> ATP. ATP + NDP <=> ADP + Nucleoside triphosphate (R00331, EC 2.7.4.6). Catalysed by nucleoside-diphosphate kinase: nmdyn-D7, awd, nmdyn-D6, 108659893.

Reaction sequence 5
1. IMP => Xanthosine 5'-phosphate. IMP + NAD+ + H2O <=> Xanthosine 5'-phosphate + NADH + H+ (R01130, EC 1.1.1.205). Catalysed by IMP dehydrogenase: ras (115565348).
2. Xanthosine 5'-phosphate => GMP. ATP + Xanthosine 5'-phosphate + Ammonia <=> AMP + Diphosphate + GMP (R01230, EC 6.3.5.2). Catalysed by GMP synthase (glutamine-hydrolysing): bur (108649472). Alternatively: ATP + Xanthosine 5'-phosphate + L-Glutamine + H2O <=> AMP + Diphosphate + GMP + L-Glutamate (R01231, EC 6.3.5.2). Catalysed by GMP synthase (glutamine-hydrolysing): bur.
3. GMP <=> GDP. ATP + GMP <=> ADP + GDP (R00332, EC 2.7.4.8). Catalysed by guanylate kinase: 115562325.
4. GDP <=> GTP. ATP + GDP <=> ADP + GTP (R00330, EC 2.7.4.6). Catalysed by nucleoside-diphosphate kinase: nmdyn-D7, awd, nmdyn-D6, 108659893.

Reaction sequence 6
1. UMP <=> UDP. ATP + UMP <=> ADP + UDP (R00158, EC 2.7.4.14). Catalysed by UMP-CMP kinase: Cmpk (108660154).
2. UDP <=> UTP. ATP + UDP <=> ADP + UTP (R00156, EC 2.7.4.6). Catalysed by nucleoside-diphosphate kinase: nmdyn-D7, awd, nmdyn-D6, 108659893.
3. UTP => CTP. ATP + UTP + Ammonia <=> ADP + Orthophosphate + CTP (R00571, EC 6.3.4.2). Catalysed by CTP synthase: Ctps (108650920). Alternatively: ATP + UTP + L-Glutamine + H2O <=> ADP + Orthophosphate + CTP + L-Glutamate (R00573, EC 6.3.4.2). Catalysed by CTP synthase: Ctps.
4. CTP <=> CDP. ATP + CDP <=> ADP + CTP (R00570, EC 2.7.4.6). Catalysed by nucleoside-diphosphate kinase: nmdyn-D7, awd, nmdyn-D6, 108659893.

Reaction sequence 7
1. GMP => Guanosine. GMP + H2O <=> Guanosine + Orthophosphate (R01227, EC 3.1.3.5). Catalysed by 5'-nucleotidase: 108653368, Nt5b; 5'-nucleotidase: 108652856, 108653063, 108654630, 108654637.
2. Guanosine <=> Guanine. Guanosine + Orthophosphate <=> Guanine + alpha-D-Ribose 1-phosphate (R02147, EC 2.4.2.1). Catalysed by purine-nucleoside phosphorylase: 108650728, 108654998.
3. Guanine => Xanthine. Guanine + H2O <=> Xanthine + Ammonia (R01676, EC 3.5.4.3). Catalysed by guanine deaminase: DhpD (108659738).
4. Xanthine => Urate. Reaction R02103 (ry, 108660187, AOX2), as in step 7 of reaction sequence 2. Alternatively: Reaction R02107 (ry, 108660187, AOX2), as in step 7 of reaction sequence 2.

Further reactions
- Adenine <=> AMP. AMP + Diphosphate <=> Adenine + 5-Phospho-alpha-D-ribose 1-diphosphate (R00190, EC 2.4.2.7). Catalysed by adenine phosphoribosyltransferase: Aprt (108652001).
- GDP => GMP. GDP + H2O <=> GMP + Orthophosphate (R00328, EC 3.6.1.6). Catalysed by ectonucleoside triphosphate diphosphohydrolase 5/6: NTPase (115562618); soluble calcium-activated nucleotidase 1: 108659708.
- Deoxyguanosine => dGMP. ATP + Deoxyguanosine <=> ADP + dGMP (R01967, EC 2.7.1.145). Catalysed by deoxynucleoside kinase: dnk (108658836).
- dGMP => Deoxyguanosine. dGMP + H2O <=> Deoxyguanosine + Orthophosphate (R01968, EC 3.1.3.5, 3.1.3.89). Catalysed by 5'-nucleotidase: 108653368, Nt5b; 5'-deoxynucleotidase: 115562780; 5'-nucleotidase: 108652856, 108653063, 108654630, 108654637.
- Deoxyguanosine <=> Guanine. Deoxyguanosine + Orthophosphate <=> Guanine + 2-Deoxy-D-ribose 1-phosphate (R01969, EC 2.4.2.1). Catalysed by purine-nucleoside phosphorylase: 108650728, 108654998.
- dGMP <=> dGDP. ATP + dGMP <=> ADP + dGDP (R02090, EC 2.7.4.8). Catalysed by guanylate kinase: 115562325.
- UMP => Uridine. UMP + H2O <=> Uridine + Orthophosphate (R00963, EC 3.1.3.5). Catalysed by 5'-nucleotidase: 108653368, Nt5b; 5'-nucleotidase: 108652856, 108653063, 108654630, 108654637.
- Uridine => UMP. ATP + Uridine <=> ADP + UMP (R00964, EC 2.7.1.48). Catalysed by uridine kinase: l(2)k01209 (108653511), Uck (108659106).
- Uridine => UMP. GTP + Uridine <=> GDP + UMP (R00968, EC 2.7.1.48). Catalysed by uridine kinase: l(2)k01209, Uck.
- Uridine <=> Uracil. Uridine + Orthophosphate <=> Uracil + alpha-D-Ribose 1-phosphate (R01876, EC 2.4.2.3). Catalysed by uridine phosphorylase: 108657805, 108657822, 108657829.
- CMP => Cytidine. CMP + H2O <=> Cytidine + Orthophosphate (R00511, EC 3.1.3.5, 3.1.3.91). Catalysed by 5'-nucleotidase: 108653368, Nt5b; 5'-nucleotidase: 108652856, 108653063, 108654630, 108654637; 7-methylguanosine nucleotidase: cN-IIIB (108654758).
- Cytidine => CMP. ATP + Cytidine <=> ADP + CMP (R00513, EC 2.7.1.48). Catalysed by uridine kinase: l(2)k01209, Uck.
- CMP <=> CDP. ATP + CMP <=> ADP + CDP (R00512, EC 2.7.4.14). Catalysed by UMP-CMP kinase: Cmpk.
- Cytidine => CMP. GTP + Cytidine <=> GDP + CMP (R00517, EC 2.7.1.48). Catalysed by uridine kinase: l(2)k01209, Uck.
- Cytidine => Uridine. Cytidine + H2O <=> Uridine + Ammonia (R01878, EC 3.5.4.5). Catalysed by cytidine deaminase: 108649721, 108649724, 108649725.
- dCMP => dUMP. dCMP + H2O <=> dUMP + Ammonia (R01663, EC 3.5.4.12). Catalysed by dCMP deaminase: 108651106.
- dUMP => dUDP. ATP + dUMP <=> ADP + dUDP (R02098, EC 2.7.4.9). Catalysed by dTMP kinase: 108654956.
- dUMP => Deoxyuridine. dUMP + H2O <=> Deoxyuridine + Orthophosphate (R02102, EC 3.1.3.5, 3.1.3.89). Catalysed by 5'-nucleotidase: 108653368, Nt5b; 5'-deoxynucleotidase: 115562780; 5'-nucleotidase: 108652856, 108653063, 108654630, 108654637.
- Deoxyuridine => dUMP. ATP + Deoxyuridine <=> ADP + dUMP (R02099, EC 2.7.1.145). Catalysed by deoxynucleoside kinase: dnk.
- dCMP => Deoxycytidine. dCMP + H2O <=> Deoxycytidine + Orthophosphate (R01664, EC 3.1.3.5, 3.1.3.89). Catalysed by 5'-nucleotidase: 108653368, Nt5b; 5'-deoxynucleotidase: 115562780; 5'-nucleotidase: 108652856, 108653063, 108654630, 108654637.
- Deoxycytidine => dCMP. ATP + Deoxycytidine <=> ADP + dCMP (R01666, EC 2.7.1.145). Catalysed by deoxynucleoside kinase: dnk.
- dCMP <=> dCDP. ATP + dCMP <=> ADP + dCDP (R01665, EC 2.7.4.14). Catalysed by UMP-CMP kinase: Cmpk.
- Deoxycytidine => Deoxyuridine. Deoxycytidine + H2O <=> Deoxyuridine + Ammonia (R02485, EC 3.5.4.5). Catalysed by cytidine deaminase: 108649721, 108649724, 108649725.
- dTMP => Thymidine. dTMP + H2O <=> Thymidine + Orthophosphate (R01569, EC 3.1.3.5, 3.1.3.89). Catalysed by 5'-nucleotidase: 108653368, Nt5b; 5'-deoxynucleotidase: 115562780; 5'-nucleotidase: 108652856, 108653063, 108654630, 108654637.
- Thymidine => dTMP. ATP + Thymidine <=> ADP + dTMP (R01567, EC 2.7.1.145). Catalysed by deoxynucleoside kinase: dnk.
- Adenosine <=> AMP. ATP + Adenosine <=> ADP + AMP (R00185, EC 2.7.1.20). Catalysed by adenosine kinase: Adk2 (108651463), Adk3 (108655065), Adk1 (108660117).
- Adenosine <=> Adenine. Adenosine + Orthophosphate <=> Adenine + alpha-D-Ribose 1-phosphate (R01561, EC 2.4.2.1). Catalysed by purine-nucleoside phosphorylase: 108650728, 108654998.
- Xanthosine 5'-phosphate => Xanthosine. Xanthosine 5'-phosphate + H2O <=> Xanthosine + Orthophosphate (R02719, EC 3.1.3.5). Catalysed by 5'-nucleotidase: 108653368, Nt5b; 5'-nucleotidase: 108652856, 108653063, 108654630, 108654637.
- Xanthosine <=> Xanthine. Xanthosine + Orthophosphate <=> Xanthine + alpha-D-Ribose 1-phosphate (R02297, EC 2.4.2.1). Catalysed by purine-nucleoside phosphorylase: 108650728, 108654998.
- ATP => ADP. ATP + H2O <=> ADP + Orthophosphate (R00086, EC 3.6.1.15). Catalysed by nucleoside-triphosphatase: 108652435.
- XTP => Xanthosine 5'-phosphate. XTP + H2O <=> Xanthosine 5'-phosphate + Diphosphate (R02720, EC 3.6.1.66). Catalysed by XTP/dITP diphosphohydrolase: 108649992.
- dIDP <=> dITP. ATP + dIDP <=> ADP + dITP (R03530, EC 2.7.4.6). Catalysed by nucleoside-diphosphate kinase: nmdyn-D7, awd, nmdyn-D6, 108659893.
- dITP => 2'-Deoxyinosine 5'-phosphate. dITP + H2O <=> 2'-Deoxyinosine 5'-phosphate + Diphosphate (R03531, EC 3.6.1.66). Catalysed by XTP/dITP diphosphohydrolase: 108649992.
- 2'-Deoxyinosine 5'-phosphate => Deoxyinosine. 2'-Deoxyinosine 5'-phosphate + H2O <=> Deoxyinosine + Orthophosphate (R12958, EC 3.1.3.5, 3.1.3.89). Catalysed by 5'-nucleotidase: 108653368, Nt5b; 5'-deoxynucleotidase: 115562780; 5'-nucleotidase: 108652856, 108653063, 108654630, 108654637.
- Deoxyinosine <=> Hypoxanthine. Deoxyinosine + Orthophosphate <=> Hypoxanthine + 2-Deoxy-D-ribose 1-phosphate (R02748, EC 2.4.2.1). Catalysed by purine-nucleoside phosphorylase: 108650728, 108654998.
- IDP <=> ITP. ATP + IDP <=> ADP + ITP (R00722, EC 2.7.4.6). Catalysed by nucleoside-diphosphate kinase: nmdyn-D7, awd, nmdyn-D6, 108659893.
- IDP => IMP. IDP + H2O <=> IMP + Orthophosphate (R00961, EC 3.6.1.6). Catalysed by ectonucleoside triphosphate diphosphohydrolase 5/6: NTPase; soluble calcium-activated nucleotidase 1: 108659708.
- dAMP <=> dADP. ATP + dAMP <=> ADP + dADP (R01547, EC 2.7.4.3). Catalysed by adenylate kinase: Ak1, 108650778, Ak2; adenylate kinase: Ak6.
- dAMP => Deoxyadenosine. dAMP + H2O <=> Deoxyadenosine + Orthophosphate (R02088, EC 3.1.3.5, 3.1.3.89). Catalysed by 5'-nucleotidase: 108653368, Nt5b; 5'-deoxynucleotidase: 115562780; 5'-nucleotidase: 108652856, 108653063, 108654630, 108654637.
- Deoxyadenosine => dAMP. ATP + Deoxyadenosine <=> ADP + dAMP (R02089, EC 2.7.1.145). Catalysed by deoxynucleoside kinase: dnk.
- Deoxyadenosine => Deoxyinosine. Deoxyadenosine + H2O <=> Deoxyinosine + Ammonia (R02556, EC 3.5.4.4). Catalysed by adenosine deaminase CECR1: Adgf-C, Adgf-A2, Adgf-A, Adgf-B, Adgf-D.
- Deoxyadenosine <=> Adenine. Deoxyadenosine + Orthophosphate <=> Adenine + 2-Deoxy-D-ribose 1-phosphate (R02557, EC 2.4.2.1). Catalysed by purine-nucleoside phosphorylase: 108650728, 108654998.

The pathway described above: Nucleotide metabolism - Drosophila navojoa
KEGG pathway dnv01232
Class: Pathway map

Modules complete in this genome
- Adenine ribonucleotide biosynthesis, IMP => ADP,ATP (M00049)
- Guanine ribonucleotide biosynthesis, IMP => GDP,GTP (M00050)
- Pyrimidine ribonucleotide biosynthesis, UMP => UDP/UTP,CDP/CTP (M00052)
- Deoxyribonucleotide biosynthesis, ADP/GDP/CDP/UDP => dATP/dGTP/dCTP/dUTP (M00053)
- Pyrimidine deoxyribonucleotide biosynthesis, UDP => dTTP (M00938)
- Guanine ribonucleotide degradation, GMP => Urate (M00959)
- Adenine ribonucleotide degradation, AMP => Urate (M00958)
